KBase model GCF_000832905.1: Galactose metabolism
Organism: Heyndrickxia coagulans DSM 1 = ATCC 7050
9 reactions and 8 genes.
The model file names no subsystems; reactions are grouped by the subsystem or pathway that their identifiers have in BiGG, VMH, KEGG or MetaCyc, so a group may be only a fragment of its pathway.

reaction | equation | compartment | EC | gene rule | PMID
rxn02314_c0: ATP:D-tagatose-6-phosphate 1-phosphotransferase | ATP + D-Tagatose 6-phosphate <=> ADP + H+ + D-Tagatose 1,6-biphosphate | cytosol | 2.7.1.11, 2.7.1.144, 2.7.1.56 | pfkB or pfkA | -
rxn00214_c0: UDPglucose 4-epimerase | UDP-glucose <=> UDP-galactose | cytosol | 5.1.3.2 | galE | -
rxn00355_c0: UTP:alpha-D-galactose-1-phosphate uridylyltransferase | UTP + D-Galactose 1-phosphate <=> PPi + UDP-galactose | cytosol | 2.7.7.10 | galT | -
rxn02596_c0: a-galactosidase (stachyose) | H2O + Stachyose => Galactose + Melitose | cytosol | 3.2.1.22 | BF29_RS15105 | -
rxn00817_c0: melibiose galactohydrolase | H2O + Melibiose <=> D-Glucose + Galactose | cytosol | 3.2.1.22 | BF29_RS15105 | -
rxn00808_c0: ATP:D-galactose 1-phosphotransferase | ATP + Galactose <=> ADP + H+ + D-Galactose 1-phosphate | cytosol | 2.7.1.6 | BF29_RS15230 | -
rxn00818_c0: Raffinose galactohydrolase | H2O + Melitose => Sucrose + Galactose | cytosol | 3.2.1.22 | BF29_RS15105 | -
rxn00575_c0: sucrose glucohydrolase | H2O + Sucrose => D-Glucose + D-Fructose | cytosol | 3.2.1.10, 3.2.1.20, 3.2.1.48 | BF29_RS09850 and BF29_RS09815 | -
rxn03838_c0: rxn03838 | H2O + Manninotriose => Galactose + Melibiose | cytosol | 3.2.1.22 | BF29_RS15105 | -

Genes: pfkB, pfkA, galE, BF29_RS09850, BF29_RS09815, BF29_RS15105, galT, BF29_RS15230